Reactions with no subsystem in an organism or community that the file does not name
Subsystem of 645462.3.PATRIC.KEGGprot.bhi (csbl/cdifficile_diet_interactions), a genome-scale metabolic model of an organism or community that the file does not name. It holds 101 reactions and 180 genes.
The model names genes by KEGG entries, such as pfu:PF0075. These are probably homologs, not this organism's own genes.

- 5beta-Cholestane-3alpha,7alpha,26-triol + NAD <=> 3alpha,7alpha-Dihydroxy-5beta-cholestan-26-al + NADH + H+ in the cytosol. rxn03282 (EC 1.1.1.1), encoded by pfu:PF0075 or toc:Toce_0214.
- H2O + NAD + 3alpha,7alpha-Dihydroxy-5beta-cholestan-26-al <=> 3alpha,7alpha-Dihydroxy-5beta-cholestanate + NADH + 2 H+ in the cytosol. 3alpha,7alpha-Dihydroxy-5beta-cholestan-26-al:NAD+ oxidoreductase (EC 1.2.1.3), encoded by cdc:CD196_2070.
- 2 GTP <=> cdiGMP + 2 PPi + 2 H+ in the cytosol. Pled (EC 2.7.7.65), encoded by mls:MSLAZ_1145 or pht:BLM14_10260 or cpaf:C6V80_04745 or mpli:E1742_00420 or mbu:Mbur_1899 or arc:ABLL_1602 or mbu:Mbur_2108 or mgm:Mmc1_2943 or afl:Aflv_1936 or nap:C3L23_05350 or ome:OLMES_3581 or gpa:GPA_18190 or hho:HydHO_1391 or ddf:DEFDS_0740 or nap:C3L23_00405 or rbe:RBE_0973 or tjr:TherJR_1765 or paih:ASL14_26080 or mpz:Marpi_0688 or pdc:CDIF630_00650 or emt:CPZ25_011810 or mmaz:MmTuc01_3093 or jal:BZG29_19220 or mfz:AOB57_012800 or pseg:D3H65_14115 or kst:KSMBR1_1896 or dei:C4375_17490 or acp:A2cp1_2397 or rpg:MA5_02515 or taf:THA_710 or wen:wHa_01880 or aar:Acear_0873 or orm:HTY61_05640 or gtl:EP073_00665 or mpy:Mpsy_3013 or aell:AELL_1564 or cdc:CD196_0477 or cthd:CDO33_10005 or mzi:HWN40_06070 or brn:D1F64_13535 or hebr:AEBR_0662 or clj:CLJU_c28290 or mev:Metev_1159 or ahs:AHALO_2094.
- H2O + cdiGMP <=> 5'-Phosphoguanylyl(3'->5')guanosine + H+ in the cytosol. Phosphodiesterase (Misleading) (EC 3.1.4.52), encoded by vas:GT360_09370 or vcl:VCLMA_A1440 or lbq:CKQ53_14005 or pzu:PHZ_c0552 or ksc:CD178_02739 or enr:H650_10540 or enf:AKI40_0896 or kna:B0W47_00965.
- Adenylylselenate + ATP <=> 3'-Phosphoadenylylselenate + ADP + H+ in the cytosol. ATP:adenylylsulfate 3'-phosphotransferase (EC 2.7.1.25), encoded by azz:DEW08_13305 or dvn:HQ394_03370 or cace:CACET_c13400 or age:AA314_06455 or siw:GH266_22410.
- Succinyl-CoA + CO2 + H+ + Reducedferredoxin <=> 2-Oxoglutarate + CoA + Oxidizedferredoxin in the cytosol. 2-oxoglutarate synthase (EC 1.2.7.3), encoded by pdc:CDIF630_02671 or cdf:CD630_01180 or cdc:CD196_2063 or cdf:CD630_01160 or cdf:CD630_01170 or cdf:CD630_21980 or pfu:PF1771 or cdc:CD196_2060 or pdc:CDIF630_02431 or cdf:CD630_01150 or pdc:CDIF630_02669 or pdc:CDIF630_02670 or pdc:CDIF630_02672.
- Vitamin K + NADH + H+ <=> Reduced Vitamin K + NAD in the cytosol. NADH:(quinone-acceptor) oxidoreductase (EC 1.6.5.2), encoded by dto:TOL2_C35980 or dwd:DSCW_49790 or rpj:N234_36945 or cdc:CD196_1330 or mhi:Mhar_2273 or bbp:BBPR_1114 or cdf:CD630_08100 or dat:HRM2_16600.
- 3 Quinolinate + H+ + 5 PRPP => 13 CO + 3 Nicotinate ribonucleotide + 6 PPi in the cytosol. Nicotinate Nucleotide Pyrophosphate Phosphoribosyltransferase Carboxylating, encoded by pdc:CDIF630_02610.
- Acetyl-CoA + 2 H+ + Corrinoid <=> CoA + CO + Methylcorrinoid in the cytosol. acetyl-CoA:corrinoid protein O-acetyltransferase (EC 2.3.1.169), encoded by cdf:CD630_07280.
- N-Acetylmuramoyl-Ala + H2O <=> N-Acetyl-D-muramoate + L-Alanine in the cytosol. N-Acetylmuramoyl-Ala amidohydrolase (EC 3.5.1.28), encoded by csq:CSCA_5254 or pdc:CDIF630_02416 or hmo:HM1_2867 or pdc:CDIF630_03047 or pdc:CDIF630_03024 or cno:NT01CX_2157 or roc:HF520_02550 or ctyk:CTK_C04630 or bacy:QF06_16205 or cdc:CD196_2625 or fpf:DCC35_18615 or aur:HMPREF9243_1865 or aqt:FN924_06715 or phx:KGNDJEFE_00736 or pek:FFJ24_018405 or cdc:CD196_1488 or cdc:CD196_0734 or bacq:DOE78_23035 or meku:HUW50_01510 or cbk:CLL_A3205 or cdf:CD630_18980 or eat:EAT1b_2208 or hhw:NCTC503_02168 or sth:STH1089 or ctyk:CTK_C04620 or cdf:CD630_35630 or cdf:CD630_01060 or micg:GJV80_20440 or cdrk:B9W14_18950 or cpo:COPRO5265_1143 or cbol:CGC65_22710 or carg:RSJ17_10895.
- 0.5 L-Valine + 0.5 L-Alanine + 0.25 L-Arginine + 0.5 L-Asparagine + 0.5 L-Aspartate + 0.05 L-Cysteine + 0.25 L-Glutamine + 0.5 L-Glutamate + 0.5 Glycine + 0.05 L-Histidine + 0.5 L-Isoleucine + 0.5 L-Leucine + 0.5 L-Lysine + 0.25 L-Methionine + 0.5 L-Phenylalanine + 0.25 L-Proline + 0.5 L-Serine + 0.5 L-Threonine + 0.05 L-Tryptophan + 0.25 L-Tyrosine + H2O + 20 ATP => Protein biosynthesis + 20 ADP + 20 Phosphate in the cytosol. Protein biosynthesis, no gene assigned.
- 0.4 Protein biosynthesis + 0.15 RNA transcription + 0.05 DNA replication + 0.05 Lipid + 0.2 Cell Wall polymer + 0.2 Cofactor Pool + 20 H2O + 20 ATP => Biomass + 20 ADP + 20 Phosphate in the cytosol. Biomass Reaction, no gene assigned.
- Citrate <=> Acetate + Oxaloacetate in the cytosol. Citrate Oxaloacetate-Lyase (Forming Acetate From The Pro-S Carboxymethyl Group Of Citrate) (EC 4.1.3.6), encoded by sia:M1425_0440.
- H2S2O3 + O-Acetyl-L-serine + trdrd <=> trdox + Acetate + H+ + Sulfite + L-Cysteine in the cytosol. O3-Acetyl-L-serine acetate-lyase (adding hydrogen sulfide) (EC 2.5.1.47, 2.5.1.49), encoded by cdf:CD630_18250 or pfla:Pflav_073950 or cdf:CD630_15940 or cdf:CD630_16650.
- H2S + 3 H2O + NADP <=> Sulfite + NADPH + 5 H+ in the cytosol. Hydrogen Sulfide Nadp Oxidoreductase, encoded by cdc:CD196_2089 or cdf:CD630_22320 or cdf:CD630_22310 or tsh:Tsac_1655.
- ATP + L-Tyrosine + L-Cysteine + 1-deoxy-D-xylulose5-phosphate => 4-Hydroxy-benzylalcohol + H2O + CO2 + PPi + AMP + L-Alanine + 2 H+ + 4-Methyl-5--2-phosphoethyl-thiazole in the cytosol. thiazole phosphate synthesis, no gene assigned.
- 4-Hydroxy-benzylalcohol + NAD <=> p-Hydroxybenzaldehyde + NADH + H+ in the cytosol. 4-hydroxy-benzyl-alcohol dehydrogenase, no gene assigned.
- cellobiose 6-phoshate + H2O <=> beta-D-Glucose + beta-D-Glucose 6-phosphate in the cytosol. 6-Phospho-Beta-D-Glucosyl-(1->4)-D-Glucose 6-Phosphoglucohydrolase (EC 3.2.1.86), encoded by cdc:CD196_2921 or cdc:CD196_2927 or cdc:CD196_0374 or cdc:CD196_0767 or cdc:CD196_2887 or cdc:CD196_2871 or cdc:CD196_2731 or cdc:CD196_2907.
- tRNA with a 3' cytidine + CTP <=> tRNA with a 3' CC + PPi + H+ in the cytosol. CTP:tRNA cytidylyltransferase (EC 2.7.7.72), encoded by cdc:CD196_2312 or carg:RSJ17_11065 or taci:TDSAC_1224.
- tRNA with a 3' CC + ATP <=> tRNA with a 3' CCA end + PPi + H+ in the cytosol. ATP:tRNA adenylyltransferase (EC 2.7.7.72), encoded by cdc:CD196_2312 or carg:RSJ17_11065 or taci:TDSAC_1224.
- 2 Obtusifoliol + 2 NADPH + 3 O2 => 2 delta8,14 -Sterol + 2 H2O + 2 NADP + 2 Formate + 4 H+ in the cytosol. Sterol Nadph Oxygen Oxidoreductase 14 Methyl Cleaving, encoded by mmob:F6R98_20975.
- 2 Lanosterol + 2 NADPH + 3 O2 => 2 4,4-Dimethyl-5alpha-cholesta-8,14,24-trien-3beta-ol + 2 H2O + 2 NADP + 2 Formate + 4 H+ in the cytosol. Lanosterol Nadph Oxygen Oxidoreductase 14 Methyl Cleaving, encoded by mmob:F6R98_20975.
- Purine + Ribose 1-phosphate => Nebularine + Phosphate in the cytosol. Purine-Nucleoside:Phosphate Ribosyltransferase (EC 2.4.2.1), encoded by ols:Olsu_1422 or cdc:CD196_1084.
- Monocarboxylic acid amide + H2O <=> Carboxylic acid + NH3 in the cytosol. Monocarboxylic acid amide amidohydrolase (EC 3.5.1.4), encoded by fbt:D770_25305 or vei:Veis_0353 or lagg:B0E33_10030.
- Base Q + tRNA guanine <=> tRNA queuine + Guanine in the cytosol. tRNA-guanine:queuine tRNA-ribosyltransferase (EC 2.4.2.29), encoded by cdc:CD196_2644 or psf:PSE_3210.
- Se-Adenosylselenohomocysteine + H2O <=> Selenohomocysteine + Adenosine in the cytosol. Se-Adenosylselenohomocysteine hydrolase (EC 3.3.1.1), encoded by prg:RB151_009590.
- Methanol + H2O2 => Formaldehyde + 2 H2O in the cytosol. Methanol Hydrogen Peroxide Oxidoreductase (EC 1.11.1.21, 1.11.1.6, 1.11.1.7), encoded by rsa:RSal33209_0845.
- 4 Cytochrome c2+ + O2 + 4 H+ <=> 4 Cytochrome c3+ + 2 H2O in the cytosol. Cytochrome C Oxidase (EC 1.7.2.1, 1.9.3.1), encoded by hhy:Halhy_4875.
- 2-Hydroxyethyl-ThPP + 2-Oxobutyrate <=> 2-Aceto-2-hydroxybutanoate + TPP in the cytosol. (S)-2-Aceto-2-hydroxybutanoate pyruvate-lyase (carboxylating) (EC 2.2.1.6), encoded by cdc:CD196_1437.
- Pyruvate + 2-Hydroxyethyl-ThPP <=> TPP + ALCTT in the cytosol. 2-Acetolactate pyruvate-lyase (carboxylating) (EC 2.2.1.6), encoded by cdc:CD196_1437.
- 2 S-Adenosyl-L-methionine + Cobalt-precorrin 6B <=> Cobalt-precorrin 8 + CO2 + 2 S-Adenosyl-homocysteine + H+ in the cytosol. precorrin-6Y C5,15-methyltransferase (decarboxylating) (EC 2.1.1.132), encoded by cdc:CD196_3204 or mfs:MFS40622_0928 or cdc:CD196_3203.
- NAD + 4-(Phosphonooxy)-threonine => NADH + CO2 + 3-Amino-2-oxopropyl phosphate in the cytosol. 4-(phosphonooxy)threonine:NAD oxidoreductase (EC 1.1.1.262), encoded by rhj:HZY79_12550.
- tRNA uridine + C15812 + ATP <=> tRNA containing s2U + C15811 + PPi + AMP in the cytosol. [enzyme]-S-sulfanylcysteine:tRNA-uridine sulfurtransferase(ATP-hydrolysing) (EC 2.8.1.4), encoded by rxy:Rxyl_1354 or pdc:CDIF630_01434.
- H2O + 2 NAD + L-Histidinol <=> 2 NADH + 3 H+ + L-Histidine in the cytosol. Histidinol dehydrogenase (EC 1.1.1.23), encoded by cdf:CD630_15820.
- NAD + Dihydrolipoamide <=> NADH + H+ + Lipoamide in the cytosol. Dihydrolipoamide Dehydrogenase (EC 1.8.1.4), encoded by cdc:CD196_0669 or cdc:CD196_0040.
- Lipoamide + H+ + 3-Methyl-2-oxobutanoate => S-(2-Methylpropionyl)-dihydrolipoamide + CO2 in the cytosol. 3-Methyl-2-Oxobutanoate:Lipoamide Oxidoreductase(Decarboxylating And Acceptor-2-Methylpropanoylating) (EC 1.2.4.4), encoded by vbs:EGM51_15505.
- 2-Oxo-3-methylvalerate + H+ + Lipoamide <=> S-(2-Methylbutanoyl)-dihydrolipoamide + CO2 in the cytosol. 2-oxoisovalerate dehydrogenase, putative / 3-methyl-2-oxobutanoate dehydrogenase, putative / branched-chain alpha-keto acid dehydrogenase E1 alpha subunit, putative (EC 1.2.4.4), encoded by vbs:EGM51_15505.
- Pyruvate + H+ + Lipoamide => CO2 + S-Acetyldihydrolipoamide in the cytosol. PYRUVATEDECARB-RXN (EC 1.2.4.1), encoded by lgo:JCM16774_1759 or lhf:JCM16775_0837.
- N-Acetyl-beta-D-glucosamine + ATP <=> 2-acetamido-2-deoxy-1-O-phosphonato-alpha-D-glucopyranose + ADP + H+ in the cytosol. ATP:N-acetyl-D-glucosamine 1-phosphotransferase (EC 2.7.1.162), encoded by rtr:RTCIAT899_CH00165 or mro:MROS_1678.
- Cyanoglycoside + H2O <=> Cyanohydrin + D-Glucose in the cytosol. Cyanoglycoside glucohydrolase (EC 3.2.1.21), encoded by noa:BKM31_32915 or now:GBF35_11770.
- ATP + D-Fructose <=> ADP + H+ + D-fructose-6-phosphate in the cytosol. Fructokinase (EC 2.7.1.1, 2.7.1.4), encoded by cdc:CD196_1726.
- Se-Methylselenocysteine + (5-L-Glutamyl)-peptide <=> 5-L-Glutamyl-Se-methylselenocysteine + Peptide in the cytosol. (5-L-Glutamyl)-Peptide:Se-Methylselenocysteine 5-Glutamyltransferase (EC 2.3.2.2), encoded by cdf:CD630_15340.
- Leukotriene C4 + H2O <=> LTD4 + 2-Aminoglutaric acid in the cytosol. gamma-glutamyltranspeptidase family protein (EC 2.3.2.2), encoded by cdf:CD630_15340.
- 2-Aminoglutaric acid + H+ + L-3-Cyanoalanine => gamma-Glutamyl-3-aminopropiononitrile + H2O + CO2 in the cytosol. Gamma Glutamyl Beta Aminopropiononitrile Amidohydrolase, encoded by cdf:CD630_15340.
- H2O + Adenosine 3-5-bisphosphate => Phosphate + AMP in the cytosol. 3'(2'),5'-BISPHOSPHATE-NUCLEOTIDASE-RXN (EC 3.1.3.7), encoded by oho:Oweho_1258 or dal:Dalk_2742 or kst:KSMBR1_2007 or txy:Thexy_1257 or cdc:CD196_1175.
- Citrate <=> Isocitrate in the cytosol. Aconitate Hydratase, Glyoxysome (EC 4.2.1.3), encoded by cdc:CD196_0782.
- (2Z,6Z,10Z,14Z,18Z,22Z,26Z,30Z,34E,38E)-3,7,11,15,19,23,27,31,35,39,43-undecamethyltetratetraconta-2,6,10,14,18,22,26,30,34,38,42-undecaen-1-yl phosphate + UDP-glucose <=> alpha-D-Glucopyranosyl-diphospho-ditrans,octacis-undecaprenol + UMP in the cytosol. UDP-glucose:ditrans,octacis-undecaprenyl-phosphate glucose phosphotransferase (EC 2.7.8.31), encoded by pbor:BSF38_00473.
- [Protein]-L-serine + UDP-N-acetylglucosamine <=> [Protein]-3-O-(N-acetyl-D-glucosaminyl)-L-serine + UDP in the cytosol. UDP-N-acetyl-D-glucosamine:protein-O-beta-N-acetyl-D-glucosaminyl transferase (EC 2.4.1.255), encoded by aba:Acid345_4728.
- H2O + ATP + Selenomethionine <=> Se-Adenosylselenomethionine + Phosphate + PPi + H+ in the cytosol. Atp:L-Selenomethione S-Adenosyltransferase (EC 2.5.1.6), encoded by cdf:CD630_01300.
- dTDPglucose <=> dTDP-galactose in the cytosol. dTDPglucose 4-epimerase (EC 5.1.3.2), encoded by cdc:CD196_2555.
- 2-Propyn-1-al + H2O + NAD <=> Propynoate + NADH + 2 H+ in the cytosol. 2-Propyn-1-al:NAD+ oxidoreductase (EC 1.2.1.3), encoded by cdc:CD196_2070.
- Diphthine + ATP + NH3 <=> Diphthamide + ADP + Phosphate + H+ in the cytosol. Diphthine:ammonia ligase (ADP-forming) (EC 6.3.1.14, 6.3.2.22), encoded by pdc:CDIF630_01578.
- H2O + NAD + UDP-glucose => UDPglucuronate + NADH + 4 H+ in the cytosol. Udp Glucose Nad 6 Oxidoreductase, encoded by cdc:CD196_2612.
- 1,2-Diacyl-sn-glycerol ditetradecanoyl + UDP-glucose <=> Monoglucosyl-1,2 dimyristoylglycerol + UDP in the cytosol. myristoyl-UDP-glucosyltransferase (monoglucosyl), no gene assigned.
- UDP-glucose + Monoglucosyl-1,2 dimyristoylglycerol <=> Diglucosyl-1,2 dimyristoylglycerol + UDP in the cytosol. myristoyl-UDP-glucosyltransferase (diglucosyl), no gene assigned.
- 0.005 Phosphatidylglycerophosphate dihexadecanoyl + 0.005 Diglucosyl-1,2 dipalmitoylglycerol + 0.005 Monoglucosyl-1,2 dipalmitoylglycerol + 0.005 Phosphatidylglycerophosphate ditetradecanoyl + 0.005 Phosphatidylglycerol dioctadecanoyl + 0.005 Diglucosyl-1,2 dimyristoylglycerol + 0.005 Monoglucosyl-1,2 dimyristoylglycerol => Lipid in the cytosol. Lipid composition, no gene assigned.
- Undecaprenyl-diphospho-N-acetylmuramoyl-(N-acetylglucosamine)-L-alanyl-gamma-D-glutamyl-L-lysyl-D-alanyl-D-alanine + Undecaprenyl-diphospho-N-acetylmuramoyl--N-acetylglucosamine-L-ala-D-glu-meso-2-6-diaminopimeloyl-D-ala-D-ala + 4 ATP + H2O => generic peptidoglycan (mass) + Bactoprenyl diphosphate + 0.5 D-Alanine + 4 ADP + 4 Phosphate in the cytosol. Peptidoglycan synthesis, no gene assigned.
- 0.05 Teichoic acid + 1.5 generic peptidoglycan (mass) => Cell Wall polymer in the cytosol. Gram positive cell wall biosynthesis, no gene assigned.
- ATP + Deoxycytidine => H+ + dCMP + dGDP in the cytosol. Deoxycytidine kinase (EC 2.7.1.74), no gene assigned.
- dGTP + Deoxycytidine <=> ADP + H+ + dCMP in the cytosol. Deoxycytidine kinase (EC 2.7.1.74), no gene assigned.
- ATP + 1,2-Diacyl-sn-glycerol ditetradecanoyl <=> 1,2-ditetradecanoyl-sn-glycerol 3-phosphate + ADP in the cytosol. diacylglycerol kinase (n-C14:0) (EC 2.7.1.107), no gene assigned.
- H2O + 1,2-ditetradecanoyl-sn-glycerol 3-phosphate <=> Myristic acid + 2-tetradecanoyl-sn-glycerol 3-phosphate + H+ in the cytosol. Phospholipase A1 (phosphatidate, n-C14:0) (periplasm) (EC 3.1.1.32), no gene assigned.
- H2O + 2-tetradecanoyl-sn-glycerol 3-phosphate <=> 2 H+ + Glycerol-3-phosphate + Myristic acid in the cytosol. Lysophospholipase L2 (2-acylglycerophosphotidate, n-C14:0) (EC 3.1.1.5), no gene assigned.
- CDP-1,2-ditetradecanoylglycerol + Glycerol-3-phosphate <=> Phosphatidylglycerophosphate ditetradecanoyl + CMP in the cytosol. Phosphatidylglycerol synthase (n-C14:0) (EC 2.7.8.5), no gene assigned.
- H2O + 2-hexadecanoyl-sn-glycerol 3-phosphate <=> 2 H+ + Glycerol-3-phosphate + Palmitate in the cytosol. Lysophospholipase L2 (2-acylglycerophosphotidate, n-C16:0) (EC 3.1.1.5), no gene assigned.
- CDP-1,2-dihexadecanoylglycerol + Glycerol-3-phosphate <=> CMP + Phosphatidylglycerophosphate dihexadecanoyl in the cytosol. Phosphatidylglycerol synthase (n-C16:0) (EC 2.7.8.5), no gene assigned.
- H2O + 1-octadecanoyl-sn-glycerol 3-phosphate <=> H+ + Glycerol-3-phosphate + ocdca in the cytosol. Lysophospholipase L1 (2-acylglycerophosphotidate, n-C18:0) (periplasm) (EC 3.1.1.5), no gene assigned.
- 1,2-dioctadecanoyl-sn-glycerol 3-phosphate + H2O <=> 1-octadecanoyl-sn-glycerol 3-phosphate + 2 H+ + ocdca in the cytosol. Phospholipase A2 (phosphatidate, n-C18:0) (periplasm) (EC 3.1.1.4), no gene assigned.
- 1,2-dihexadecanoyl-sn-glycerol 3-phosphate + H2O <=> 2-hexadecanoyl-sn-glycerol 3-phosphate + H+ + Palmitate in the cytosol. Phospholipase A1 (phosphatidate, n-C16:0) (periplasm) (EC 3.1.1.32), no gene assigned.
- CDP-1,2-ditetradecanoylglycerol + H2O <=> CMP + H+ + 1,2-ditetradecanoyl-sn-glycerol 3-phosphate in the cytosol. CDP-Diacylglycerol pyrophostatase (n-C14:0) (EC 3.6.1.26), no gene assigned.
- H2O [extracellular] + 3 Na+ [extracellular] + ATP [cytosol] + 2 K+ [extracellular] <=> 2 K+ [cytosol] + 3 Na+ [cytosol] + ADP [cytosol] + Phosphate [cytosol] + H+ [cytosol]. Sodium Pump (EC 3.6.3.9, 7.2.2.l), no gene assigned.
- 3 Fumarate + ProtoporphyrinogenIX <=> 3 Succinate + Protoporphyrin in the cytosol. protoporphyrinogen oxidase (anaerobic) (EC 1.3.3.4), no gene assigned.
- 3 O2 + 6 H+ + ProtoporphyrinogenIX <=> 6 H2O + Protoporphyrin in the cytosol. Protoporphyrinogen oxidase (EC 1.3.3.4), no gene assigned.
- NADH-P-OR-NOP + O2 + 2 H+ + 4-Hydroxybenzoate <=> NAD(P)+ + H2O + CO2 + Quinol in the cytosol. 4-Hydroxybenzoate,Nad(P)H:Oxygen Oxidoreductase (1-Hydroxylating, Decarboxylating) (EC 1.14.13.64), no gene assigned.
- O2 + 2 H+ + ABEE + NADH-P-OR-NOP <=> H2O + CO2 + p-Aminophenol + NAD(P)+ in the cytosol. 4-Aminobenzoate Hydroxylase (EC 1.14.13.27), no gene assigned.
- 0.5 CTP + 0.5 UTP + 2 ATP + 0.5 GTP + H2O => RNA transcription + 2 ADP + 2 Phosphate + PPi in the cytosol. RNA transcription, no gene assigned.
- dATP + 0.5 dCTP + TTP + 0.5 dGTP + 4 ATP + H2O => DNA replication + 4 ADP + 4 Phosphate + PPi in the cytosol. DNA replication, no gene assigned.
- 1,2-Diacyl-sn-glycerol dihexadecanoyl + UDP-glucose <=> UDP + Monoglucosyl-1,2 dipalmitoylglycerol in the cytosol. palmitoyl-UDP-glucosyltransferase (monoglucosyl), no gene assigned.
- UDP-glucose + Monoglucosyl-1,2 dipalmitoylglycerol <=> UDP + Diglucosyl-1,2 dipalmitoylglycerol in the cytosol. palmitoyl-UDP-glucosyltransferase (diglucosyl), no gene assigned.
- ATP + 1,2-Diacyl-sn-glycerol dihexadecanoyl <=> ADP + 1,2-dihexadecanoyl-sn-glycerol 3-phosphate in the cytosol. diacylglycerol kinase (n-C16:0) (EC 2.7.1.107), no gene assigned.
- CDP-1,2-dihexadecanoylglycerol + H2O <=> CMP + H+ + 1,2-dihexadecanoyl-sn-glycerol 3-phosphate in the cytosol. CDP-Diacylglycerol pyrophostatase (n-C16:0) (EC 3.6.1.26), no gene assigned.
- Mevalonic acid + UTP <=> UDP + H+ + 5-phosphomevalonate in the cytosol. mevalonate kinase (utp), no gene assigned.
- H2O + AIR => 2 Formate + 4 H+ + 4-Amino-5-phosphomethyl-2-methylpyrimidine in the cytosol. 4-amino-2-methyl-5-phosphomethylpyrimidine synthetase, no gene assigned.
- O2 + 2 Nitrite => 2 H+ + 2 Nitrate in the cytosol. nitrite oxidase, no gene assigned.
- NADP + H+ + Fenchyl alcohol <=> NADPH + (R)-(+)-Citronellal in the cytosol. alcohol dehydrogenase [NAD(P)+] (EC 1.1.1.71), no gene assigned.
- (R)-(+)-Citronellal + H2O + NADP <=> Decanoate + NADPH in the cytosol. Aldehyde Dehydrogenase [Nad(P)+] (EC 1.2.1.5), no gene assigned.
- N-Acetyl-beta-D-mannosaminyl-1,4-N-acetyl-D- glucosaminyldiphosphoundecaprenol + CDPglycerol => CMP + Teichoic acid in the cytosol. Teichoic acid biosynthesis, no gene assigned.
- 40 H2O + 40 ATP + N2 + 12 Reduced-ferredoxins <=> 40 ADP + 40 Phosphate + 2 NH3 + 26 H+ + 3 H2 + 12 Oxidized-ferredoxins in the cytosol. rxn41598_c (EC 1.18.6.2), no gene assigned.
- O2 + Phenylacetyl-CoA + H2 <=> 1,2-Dihydroxy-1,2-dihydrophenylacetyl-CoA in the cytosol. Phenylacetyl-CoA oxygenase/reductase, no gene assigned.
- 1,2-Dihydroxy-1,2-dihydrophenylacetyl-CoA + 2 H2O + CoA <=> Acetyl-CoA + H+ + (3S)-3-Hydroxyadipyl-CoA + H2 in the cytosol. 1,2-Dihydroxy-1,2-dihydrophenylacetyl-CoA Hydratase/Isomerase/Ketothiolase complex, no gene assigned.
- Carboxybiotin-carboxyl-carrier protein + Acetyl-CoA <=> Holo-[carboxylase] + Malonyl-CoA in the cytosol. Acetyl-Coa Carboxylase (Biotin-Dependent) (EC 6.4.1.2), encoded by cdf:CD630_19360 or cdc:CD196_1817.
- 12 NADPH + Acetyl-CoA + 17 H+ + 6 Malonyl-CoA => 5 H2O + 12 NADP + 7 CoA + 6 CO2 + Myristic acid in the cytosol. b-ketoacyl synthetase (n-C14:0), no gene assigned.
- 16 NADPH + Acetyl-CoA + 23 H+ + 8 Malonyl-CoA => 7 H2O + 16 NADP + 9 CoA + 8 CO2 + ocdca in the cytosol. B-Ketoacyl Synthetase (Octadecanoate), no gene assigned.
- octanoate + 2 NADPH + 3 H+ + Malonyl-CoA => H2O + 2 NADP + CoA + CO2 + Decanoate in the cytosol. fatty acid synthase (n-C10:0), no gene assigned.
- 14 NADPH + Acetyl-CoA + 20 H+ + 7 Malonyl-CoA => 6 H2O + 14 NADP + 8 CoA + 7 CO2 + Palmitate in the cytosol. B-Ketoacyl Synthetase (Palmitate, N-C16:0), no gene assigned.
- 6 NADPH + Acetyl-CoA + 8 H+ + 3 Malonyl-CoA => 2 H2O + 6 NADP + 4 CoA + 3 CO2 + octanoate in the cytosol. fatty acid synthase (n-C8:0), lumped reaction, no gene assigned.
- ATP + H2CO3 + Holo-[carboxylase] <=> ADP + Phosphate + H+ + Carboxybiotin-carboxyl-carrier protein in the cytosol. biotin carboxylase (EC 6.3.4.14), encoded by cdf:CD630_19380.
- 0.005 BIOT + 0.005 PAN + 0.005 Pyridoxol + 0.005 Folate + 0.005 Nicotinamide + 0.005 ABEE + 0.005 Riboflavin + 0.005 Thiamin + 0.005 Co2+ + 0.005 Mn2+ + 0.005 Mg + 0.005 Na+ + 0.005 Ca2+ + 0.005 Fe2+ + 0.005 K+ + 0.005 Cl- + 0.005 Acetyl-CoA + 0.0005 CoA + 0.0005 FAD + 0.005 NAD + 0.005 NADH + 0.005 NADP + 0.005 NADPH + 0.005 ATP + 0.005 ADP + 0.5 Phosphate + 0.005 PPi + 0.005 GTP + 0.005 GDP => Cofactor Pool in the cytosol. Cofactor Pool, no gene assigned.
- 8 NADH + PPi + AMP + 9 Acetyl-CoA + 9 H+ + 8 FADH2 => 8 H2O + ATP + 8 NAD + 9 CoA + 8 FAD + ocdca in the cytosol. Fatty acid oxidation (octadecanoate), no gene assigned.
- 2 Phosphatidylglycerol dioctadecanoyl <=> cardiolipin tetraoctadecanoyl + Glycerol in the cytosol. cardiolipin synthase (periplasmic, n-C18:0), no gene assigned.
- cardiolipin tetraoctadecanoyl + H2O <=> 1,2-dioctadecanoyl-sn-glycerol 3-phosphate + Phosphatidylglycerol dioctadecanoyl in the cytosol. cardiolipin hydrolase (periplasm, n-C18:0), no gene assigned.